Path2Models BMID000000141762: Biosynthesis of ansamycins
Organism: Chlorobium phaeobacteroides (strain BS1)
1 reaction and 3 genes.
The model assigns no subsystems; reactions are grouped by the KEGG pathway of their KEGG reaction, so a group may be only a fragment of its pathway. Arrows are two-way because the pipeline did not curate directions.

1. sedoheptulose-7-phosphate:D-glyceraldehyde-3-phosphate glycolaldehydetransferase, EC 2.2.1.-, 2.2.1.1
   sedoheptulose 7-phosphate(2-) + 1-deoxy-1-imino-D-erythrose 4-phosphate ⇌ 3-amino-3-deoxy-D-fructose 6-phosphate + D-ribose 5-phosphate  (intracellular)
   Genes: Cphamn1_1107 or Cphamn1_1178 or Cphamn1_2102
   KEGG R06590